Aromatic Compounds Degradation, B Ketoadipate pathway in Tamlana nanhaiensis FHC16
Subsystem of EMBL GEMs Tamlana nanhaiensis FHC16, a genome-scale metabolic model of Tamlana nanhaiensis FHC16. It holds 4 reactions and 3 genes.
The model file names no subsystems; reactions are grouped by the subsystem or pathway that their identifiers have in BiGG, VMH, KEGG or MetaCyc, so a group may be only a fragment of its pathway.

reaction | equation | compartment | EC | gene rule | PMID
Catechol 1,2-dioxygenase; | O2 + Catechol -> 2 H+ + Cis,cis-Muconate | cytosol | 1.13.11.1 | WP_044624847.1 | -
Muconate cycloisomerase | H+ + Cis,cis-Muconate <-> Mucolactone | cytosol | 5.5.1.1 | WP_082048554.1 | -
Mucolactone isomerase | Mucolactone <-> 5-Oxo-4,5-dihydrofuran-2-acetate | cytosol | 5.3.3.4 | - | -
3-oxoadipate enol-lactone hydrolase | H2O + 5-Oxo-4,5-dihydrofuran-2-acetate -> H+ + 3-Oxoadipate | cytosol | 3.1.1.24 | WP_044626991.1 | -